Metabolic pathways - Burkholderia latens (part 7 of 10)
KEGG pathway blat01100
Organism: Burkholderia latens (Prokaryotes > Bacteria > Betaproteobacteria > Burkholderia)
Projected from a reference pathway through KEGG orthologs, so not all of it need apply to this organism.

Further reactions:
* Benzaldehyde <=> Benzoate. Benzaldehyde + NAD+ + H2O <=> Benzoate + NADH + H+ (R01419, EC 1.2.1.28). Catalysed by benzaldehyde dehydrogenase (NAD): WK25_12530.
* L-Ornithine <=> D-Ornithine (R00672, EC 5.1.1.10). Catalysed by amino-acid racemase: WK25_10385.
* L-Arogenate <=> L-Phenylalanine. L-Arogenate <=> L-Phenylalanine + H2O + CO2 (R00691, EC 4.2.1.51, 4.2.1.91). Catalysed by cyclohexadienyl dehydratase: WK25_02150; chorismate mutase / prephenate dehydratase: WK25_04925.
* UDP-glucuronate <=> UDP-D-xylose. UDP-glucuronate <=> UDP-D-xylose + CO2 (R01384, EC 4.1.1.35). Catalysed by UDP-glucuronate decarboxylase: WK25_01555, WK25_16750.
* N-Acylsphingosine <=> Glucosylceramide. UDP-glucose + N-Acylsphingosine <=> UDP + Glucosylceramide (R01497, EC 2.4.1.80). Catalysed by ceramide glucosyltransferase: WK25_05580.
* Nitrite <=> Ammonia. Ammonia + 3 NAD+ + 2 H2O <=> Nitrite + 3 NADH + 3 H+ (R00787, EC 1.7.1.15). Catalysed by nitrite reductase (NADH) large subunit: WK25_25035; nitrite reductase (NADH) small subunit: WK25_25030.
* Starch <=> D-Glucose 1-phosphate. Starch + Orthophosphate <=> Amylose + D-Glucose 1-phosphate (R02111, EC 2.4.1.1). Catalysed by 4-alpha-glucanotransferase: WK25_16470.
* D-Glucose 1-phosphate <=> D-Glucose 6-phosphate (R08639, EC 5.4.2.2). Catalysed by phosphomannomutase / phosphoglucomutase: WK25_04185.
* Hexadecanoic acid <=> Palmitoyl-CoA. ATP + Hexadecanoic acid + CoA <=> AMP + Palmitoyl-CoA + Diphosphate (R01280, EC 6.2.1.3). Catalysed by long-chain-fatty-acid---CoA ligase: WK25_02625, WK25_07575, WK25_12415.
* Ubiquinone + NADH + H+ => Ubiquinol + NAD+. Ubiquinone + NADH + H+ + 4 H+ <=> Ubiquinol + NAD+ + 4 H+ (R11945, EC 7.1.1.2). Catalysed by NADH-quinone oxidoreductase subunit A: WK25_10965; NADH-quinone oxidoreductase subunit B: WK25_10960; NADH-quinone oxidoreductase subunit C: WK25_10955; NADH-quinone oxidoreductase subunit D: WK25_10950; NADH-quinone oxidoreductase subunit E: WK25_10945; NADH-quinone oxidoreductase subunit F: WK25_10940; NADH-quinone oxidoreductase subunit G: WK25_10935; NADH-quinone oxidoreductase subunit H: WK25_10930; NADH-quinone oxidoreductase subunit I: WK25_10925; NADH-quinone oxidoreductase subunit J: WK25_10920; NADH-quinone oxidoreductase subunit K: WK25_10915; NADH-quinone oxidoreductase subunit L: WK25_10910; NADH-quinone oxidoreductase subunit M: WK25_10005, WK25_10905; NADH-quinone oxidoreductase subunit N: WK25_10900.
* D-Ribose 5-phosphate <=> 5-Phospho-alpha-D-ribose 1-diphosphate. ATP + D-Ribose 5-phosphate <=> AMP + 5-Phospho-alpha-D-ribose 1-diphosphate (R01049, EC 2.7.6.1). Catalysed by ribose-phosphate pyrophosphokinase: WK25_13515.
* 2-Oxoadipate <=> Glutaryl-CoA. 2-Oxoadipate + CoA + NAD+ <=> Glutaryl-CoA + CO2 + NADH + H+ (R01933, EC 1.2.1.-). Catalysed by dihydrolipoyl dehydrogenase: WK25_06230, WK25_07455, WK25_10345; 2-oxoglutarate dehydrogenase E2 component (dihydrolipoamide succinyltransferase): WK25_07450.
* 3-Dehydroshikimate <=> 3,4-Dihydroxybenzoate. 3-Dehydroshikimate <=> 3,4-Dihydroxybenzoate + H2O (R01627, EC 4.2.1.118). Catalysed by 3-dehydroshikimate dehydratase: WK25_28365.
* Malonyl-[acyl-carrier protein] + Hexadecanoyl-[acp] <=> 3-Oxostearoyl-[acp]. Hexadecanoyl-[acp] + Malonyl-[acyl-carrier protein] <=> 3-Oxostearoyl-[acp] + Acyl-carrier protein + CO2 (R07762, EC 2.3.1.179). Catalysed by 3-oxoacyl-[acyl-carrier-protein] synthase II: WK25_05340.
* 3-Oxostearoyl-[acp] <=> (3R)-3-Hydroxyoctadecanoyl-[acyl-carrier protein]. 3-Oxostearoyl-[acp] + NADPH + H+ <=> (3R)-3-Hydroxyoctadecanoyl-[acyl-carrier protein] + NADP+ (R07763, EC 1.1.1.100). Catalysed by 3-oxoacyl-[acyl-carrier protein] reductase: fabG, WK25_06915, WK25_11195, WK25_12040, WK25_18210, WK25_26250.
* (3R)-3-Hydroxyoctadecanoyl-[acyl-carrier protein] <=> (2E)-Octadecenoyl-[acp]. (3R)-3-Hydroxyoctadecanoyl-[acyl-carrier protein] <=> (2E)-Octadecenoyl-[acp] + H2O (R07764, EC 2.3.1.-, 4.2.1.-). Catalysed by 3-hydroxyacyl-[acyl-carrier-protein] dehydratase: fabZ.
* Retinol <=> Retinal. Retinol + NAD+ <=> Retinal + NADH + H+ (R02124, EC 1.1.1.1). Catalysed by S-(hydroxymethyl)glutathione dehydrogenase / alcohol dehydrogenase: WK25_19040; alcohol dehydrogenase, propanol-preferring: WK25_08565, WK25_16635, WK25_24575, WK25_24740.
* CoA <=> Acyl-carrier protein. CoA + Apo-[acyl-carrier protein] <=> Adenosine 3',5'-bisphosphate + Acyl-carrier protein (R01625, EC 2.7.8.7, 2.7.8.-). Catalysed by holo-[acyl-carrier protein] synthase: WK25_05405; 4'-phosphopantetheinyl transferase: WK25_10570.
* Acetoacetyl-CoA <=> Acetoacetate. Succinyl-CoA + Acetoacetate <=> Succinate + Acetoacetyl-CoA (R00410, EC 2.8.3.5). Catalysed by 3-oxoacid CoA-transferase subunit A: WK25_07165; 3-oxoacid CoA-transferase subunit B: WK25_07170.
* Acetoacetyl-CoA <=> (S)-3-Hydroxybutanoyl-CoA. (S)-3-Hydroxybutanoyl-CoA + NADP+ <=> Acetoacetyl-CoA + NADPH + H+ (R01976, EC 1.1.1.157). Catalysed by 3-hydroxybutyryl-CoA dehydrogenase: WK25_17160, WK25_25150.
* (R)-3-Hydroxybutanoyl-CoA <=> Poly-beta-hydroxybutyrate. n (R)-3-Hydroxybutanoyl-CoA <=> Poly-beta-hydroxybutyrate + n CoA (R04254, EC 2.3.1.304). Catalysed by poly[(R)-3-hydroxyalkanoate] polymerase subunit PhaC: WK25_08655, WK25_24520.
* Poly-beta-hydroxybutyrate <=> (R)-3-((R)-3-Hydroxybutanoyloxy)butanoate. Poly-beta-hydroxybutyrate + H2O <=> Poly[(R)-3-hydroxybutanoate]x + (R)-3-((R)-3-Hydroxybutanoyloxy)butanoate (R05118, EC 3.1.1.75). Catalysed by poly(3-hydroxybutyrate) depolymerase: WK25_11360, WK25_21315.
* (R)-3-((R)-3-Hydroxybutanoyloxy)butanoate <=> (R)-3-Hydroxybutanoate. (R)-3-((R)-3-Hydroxybutanoyloxy)butanoate + H2O <=> 2 (R)-3-Hydroxybutanoate (R00048, EC 3.1.1.22). Catalysed by hydroxybutyrate-dimer hydrolase: WK25_03915.
* Crotonoyl-CoA <=> Butanoyl-CoA. Butanoyl-CoA + NAD+ <=> Crotonoyl-CoA + NADH + H+ (R01171, EC 1.3.1.44). Catalysed by enoyl-[acyl-carrier protein] reductase / trans-2-enoyl-CoA reductase (NAD+): WK25_28815.
* 3-Oxopropanoate <=> beta-Alanine. L-Alanine + 3-Oxopropanoate <=> Pyruvate + beta-Alanine (R00907, EC 2.6.1.18). Catalysed by beta-alanine--pyruvate transaminase: WK25_23980.
* 3-Oxopropanoate <=> beta-Alanine. beta-Alanine + 2-Oxoglutarate <=> 3-Oxopropanoate + L-Glutamate (R00908, EC 2.6.1.19). Catalysed by 4-aminobutyrate aminotransferase: WK25_28550.
* Propanoyl-CoA <=> Propanoyl phosphate. Propanoyl-CoA + Orthophosphate <=> Propanoyl phosphate + CoA (R00921, EC 2.3.1.8). Catalysed by phosphate acetyltransferase: WK25_24515.
* Propanoyl-CoA <=> 2-Methylacetoacetyl-CoA. Propanoyl-CoA + Acetyl-CoA <=> CoA + 2-Methylacetoacetyl-CoA (R00927, EC 2.3.1.16). Catalysed by acetyl-CoA acyltransferase: WK25_09250, WK25_13175.
* Propanoyl-CoA <=> Enzyme N6-(S-propyldihydrolipoyl)lysine. Propanoyl-CoA + Enzyme N6-(dihydrolipoyl)lysine <=> CoA + Enzyme N6-(S-propyldihydrolipoyl)lysine (R10998, EC 2.3.1.168). Catalysed by 2-oxoisovalerate dehydrogenase E2 component (dihydrolipoyl transacylase): WK25_06225.
* 2-Chloro-3-oxoadipate <=> 2,5-Dichloro-4-oxohex-2-enedioate. 2,5-Dichloro-4-oxohex-2-enedioate + 2 NADH + 2 H+ <=> 2-Chloro-3-oxoadipate + Hydrochloric acid + 2 NAD+ (R06848, EC 1.3.1.32). Catalysed by maleylacetate reductase: WK25_22600.
* 2,5-Dichloro-4-oxohex-2-enedioate <=> 2,5-Dichloro-carboxymethylenebut-2-en-4-olide. 2,5-Dichloro-carboxymethylenebut-2-en-4-olide + H2O <=> 2,5-Dichloro-4-oxohex-2-enedioate (R06835, EC 3.1.1.45). Catalysed by carboxymethylenebutenolidase: WK25_22005.
* Fumarate <=> L-Aspartate. L-Aspartate <=> Fumarate + Ammonia (R00490, EC 4.3.1.1). Catalysed by aspartate ammonia-lyase: aspA (WK25_22905).
* L-Glutamate <=> L-Glutamine. L-Glutamine + H2O <=> L-Glutamate + Ammonia (R00256, EC 3.5.1.2, 6.3.5.5). Catalysed by glutaminase: WK25_26925; carbamoyl-phosphate synthase large subunit: carB; carbamoyl-phosphate synthase small subunit: WK25_06440.
* L-Glutamate <=> D-Glutamate (R00260, EC 5.1.1.3). Catalysed by glutamate racemase: WK25_10685.
* 2-Oxoglutarate <=> L-Glutamate. 2 L-Glutamate + NADP+ <=> L-Glutamine + 2-Oxoglutarate + NADPH + H+ (R00114, EC 1.4.1.13). Catalysed by glutamate synthase (NADPH) large chain: WK25_00690; glutamate synthase (NADPH) small chain: gltD.
* L-Glutamate <=> (S)-1-Pyrroline-5-carboxylate. (S)-1-Pyrroline-5-carboxylate + NAD+ + 2 H2O <=> L-Glutamate + NADH + H+ (R00707, EC 1.2.1.88). Catalysed by RHH-type transcriptional regulator, proline utilization regulon repressor / proline dehydrogenase / delta 1-pyrroline-5-carboxylate dehydrogenase: putA.
* 2-Oxoglutarate <=> L-Glutamate. L-Glutamate + NAD+ + H2O <=> 2-Oxoglutarate + Ammonia + NADH + H+ (R00243, EC 1.4.1.2, 1.4.1.3). Catalysed by glutamate dehydrogenase (NAD(P)+): WK25_03205; glutamate dehydrogenase: WK25_25720.
* Glyoxylate <=> 2-Hydroxy-3-oxopropanoate. 2 Glyoxylate <=> 2-Hydroxy-3-oxopropanoate + CO2 (R00013, EC 4.1.1.47). Catalysed by tartronate-semialdehyde synthase: WK25_09090.
* 2-Hydroxy-3-oxopropanoate <=> 2-Dehydro-3-deoxy-D-glucarate. 2-Hydroxy-3-oxopropanoate + Pyruvate <=> 2-Dehydro-3-deoxy-D-glucarate (R03277, EC 4.1.2.20). Catalysed by 2-dehydro-3-deoxyglucarate aldolase: WK25_15125.
* Glyoxylate <=> Glycolate. Glycolate + NADP+ <=> Glyoxylate + NADPH + H+ (R00465, EC 1.1.1.79). Catalysed by glyoxylate/hydroxypyruvate/2-ketogluconate reductase: WK25_05235, WK25_08435; glyoxylate/hydroxypyruvate reductase: WK25_14325, WK25_19195.
* L-erythro-4-Hydroxyglutamate <=> L-1-Pyrroline-3-hydroxy-5-carboxylate. L-1-Pyrroline-3-hydroxy-5-carboxylate + NAD+ + 2 H2O <=> L-erythro-4-Hydroxyglutamate + NADH + H+ (R04444, EC 1.2.1.88). Catalysed by RHH-type transcriptional regulator, proline utilization regulon repressor / proline dehydrogenase / delta 1-pyrroline-5-carboxylate dehydrogenase: putA.
* L-erythro-4-Hydroxyglutamate <=> L-1-Pyrroline-3-hydroxy-5-carboxylate. L-1-Pyrroline-3-hydroxy-5-carboxylate + NADP+ + 2 H2O <=> L-erythro-4-Hydroxyglutamate + NADPH + H+ (R04445, EC 1.2.1.88). Catalysed by RHH-type transcriptional regulator, proline utilization regulon repressor / proline dehydrogenase / delta 1-pyrroline-5-carboxylate dehydrogenase: putA.
* L-erythro-4-Hydroxyglutamate <=> L-4-Hydroxyglutamate semialdehyde. L-erythro-4-Hydroxyglutamate + NADH + H+ <=> L-4-Hydroxyglutamate semialdehyde + NAD+ + H2O (R05051, EC 1.2.1.88). Catalysed by RHH-type transcriptional regulator, proline utilization regulon repressor / proline dehydrogenase / delta 1-pyrroline-5-carboxylate dehydrogenase: putA.
* (4R)-4-Hydroxy-2-oxoglutarate <=> L-erythro-4-Hydroxyglutamate. D-Aspartate + (4R)-4-Hydroxy-2-oxoglutarate <=> Oxaloacetate + L-erythro-4-Hydroxyglutamate (R05053, EC 2.6.1.21). Catalysed by D-alanine transaminase: WK25_13970.
* Glyoxylate <=> Glycolate. Glycolate + Acceptor <=> Glyoxylate + Reduced acceptor (R00476, EC 1.1.99.14). Catalysed by glycolate dehydrogenase FAD-linked subunit: WK25_03505; glycolate dehydrogenase FAD-binding subunit: glcE; glycolate dehydrogenase iron-sulfur subunit: glcF.
* Pyridoxine <=> Pyridoxine phosphate. ATP + Pyridoxine <=> ADP + Pyridoxine phosphate (R01909, EC 2.7.1.35). Catalysed by pyridoxine kinase: WK25_05565.
* Pyridoxine <=> Pyridoxine phosphate. Pyridoxine + Orthophosphate <=> Pyridoxine phosphate + H2O (R01911, EC 3.1.3.74). Catalysed by sugar-phosphatase / pyridoxal phosphatase: WK25_01500.
* Hydroxypyruvate <=> 2-Hydroxy-3-oxopropanoate (R01394, EC 5.3.1.22). Catalysed by hydroxypyruvate isomerase: WK25_09095.
* Glycine <=> L-2-Amino-3-oxobutanoic acid. Acetyl-CoA + Glycine <=> CoA + L-2-Amino-3-oxobutanoic acid (R00371, EC 2.3.1.29). Catalysed by glycine C-acetyltransferase: WK25_19520.
* Glycine <=> L-Threonine. L-Threonine <=> Glycine + Acetaldehyde (R00751, EC 4.1.2.48). Catalysed by threonine aldolase: WK25_28895.
* L-Threonine <=> L-2-Amino-3-oxobutanoic acid. L-Threonine + NAD+ <=> L-2-Amino-3-oxobutanoic acid + NADH + H+ (R01465, EC 1.1.1.103). Catalysed by threonine 3-dehydrogenase: tdh (WK25_19525).
* alpha-Aminopropiononitrile <=> Alanine. alpha-Aminopropiononitrile + 2 H2O <=> Alanine + Ammonia (R03542, EC 3.5.5.1). Catalysed by nitrilase: WK25_03365.
* gamma-Amino-gamma-cyanobutanoate <=> Glutamate. gamma-Amino-gamma-cyanobutanoate + 2 H2O <=> Glutamate + Ammonia (R01887, EC 3.5.5.1). Catalysed by nitrilase: WK25_03365.
* Acetate <=> Acetyl adenylate. ATP + Acetate <=> Diphosphate + Acetyl adenylate (R00316, EC 6.2.1.1). Catalysed by acetyl-CoA synthetase: WK25_06590, WK25_10660, WK25_17835, WK25_18560, WK25_27095.
* Acetyl adenylate <=> Acetyl-CoA. Acetyl adenylate + CoA <=> AMP + Acetyl-CoA (R00236, EC 6.2.1.1). Catalysed by acetyl-CoA synthetase: WK25_06590, WK25_10660, WK25_17835, WK25_18560, WK25_27095.
* Acetaldehyde <=> Acetate. Acetaldehyde + NAD+ + H2O <=> Acetate + NADH + H+ (R00710, EC 1.2.1.3). Catalysed by aldehyde dehydrogenase (NAD+): WK25_08550, WK25_11715, WK25_18125, WK25_19265, WK25_22595.
* Acetaldehyde <=> Acetate. Acetaldehyde + NADP+ + H2O <=> Acetate + NADPH + H+ (R00711, EC 1.2.1.-). Catalysed by aldehyde dehydrogenase: WK25_02030.
* Phosphonoacetaldehyde <=> Phosphonoacetate. Phosphonoacetaldehyde + NAD+ + H2O <=> Phosphonoacetate + NADH + H+ (R04251, EC 1.2.1.-). Catalysed by phosphonoacetaldehyde dehydrogenase: WK25_28315.
* Phosphonoacetate <=> Acetate. Phosphonoacetate + H2O <=> Acetate + Orthophosphate (R00318, EC 3.11.1.2). Catalysed by phosphonoacetate hydrolase: WK25_28320.
* (R)-Lactate <=> Methylglyoxal. (R)-Lactate <=> Methylglyoxal + H2O (R09796, EC 4.2.1.130). Catalysed by D-lactate dehydratase / protein deglycase: WK25_19845.
* Pyruvate <=> (R)-Lactate. (R)-Lactate + 2 Ferricytochrome c <=> Pyruvate + 2 Ferrocytochrome c + 2 H+ (R00197, EC 1.1.2.4). Catalysed by D-lactate dehydrogenase (cytochrome): WK25_03510.
* Acetyl phosphate <=> Acetate. Acetyl phosphate + H2O <=> Acetate + Orthophosphate (R00317, EC 3.6.1.7). Catalysed by acylphosphatase: WK25_29180.
* Pyruvate <=> Acetyl-CoA. Pyruvate + CoA + NAD+ <=> Acetyl-CoA + CO2 + NADH + H+ (R00209, EC 1.2.1.104). Catalysed by pyruvate dehydrogenase E1 component: aceE (WK25_10355); dihydrolipoyl dehydrogenase: WK25_06230, WK25_07455, WK25_10345; pyruvate dehydrogenase E2 component (dihydrolipoyllysine-residue acetyltransferase): WK25_08895, WK25_10350.
* Pyruvate <=> (R)-Lactate. (R)-Lactate + NAD+ <=> Pyruvate + NADH + H+ (R00704, EC 1.1.1.28). Catalysed by D-lactate dehydrogenase: WK25_03840.
* Pyruvate <=> L-Cysteine. L-Cysteine + H2O <=> Hydrogen sulfide + Pyruvate + Ammonia (R00782, EC 4.4.1.13). Catalysed by cysteine-S-conjugate beta-lyase: WK25_08615.
* L-Cystine <=> Thiocysteine. L-Cystine + H2O <=> Pyruvate + Ammonia + Thiocysteine (R02408, EC 4.4.1.13). Catalysed by cysteine-S-conjugate beta-lyase: WK25_08615.
* Pyruvate <=> D-Alanine. D-Alanine + 2-Oxoglutarate <=> Pyruvate + D-Glutamate (R01148, EC 2.6.1.21). Catalysed by D-alanine transaminase: WK25_13970.
* D-Alanine <=> D-Alanyl-D-alanine. ATP + 2 D-Alanine <=> ADP + Orthophosphate + D-Alanyl-D-alanine (R01150, EC 6.3.2.4). Catalysed by D-alanine-D-alanine ligase: WK25_02695.
* Pyruvate <=> D-Alanine. D-Amino acid + Pyruvate <=> 2-Oxo acid + D-Alanine (R01344, EC 2.6.1.21). Catalysed by D-alanine transaminase: WK25_13970.
* Pyruvate <=> Mercaptopyruvate. Mercaptopyruvate + Thioredoxin <=> Hydrogen sulfide + Pyruvate + Thioredoxin disulfide (R03105, EC 2.8.1.2). Catalysed by thiosulfate/3-mercaptopyruvate sulfurtransferase: WK25_22010.
* L-Cysteine <=> D-Cysteine (R00903, EC 5.1.1.10). Catalysed by amino-acid racemase: WK25_10385.
* Pyruvate <=> Acetate. Pyruvate + Ubiquinone + H2O <=> Acetate + Ubiquinol + CO2 (R03145, EC 1.2.5.1). Catalysed by pyruvate dehydrogenase (quinone): WK25_16280, WK25_20180.
* L-Cysteine + [Enzyme]-cysteine <=> [Enzyme]-S-sulfanylcysteine. [Enzyme]-cysteine + L-Cysteine <=> [Enzyme]-S-sulfanylcysteine + L-Alanine (R07460, EC 2.8.1.7). Catalysed by cysteine desulfurase: WK25_10300, WK25_20315.
* Phosphoenolpyruvate <=> Pyruvate. Nucleoside triphosphate + Pyruvate <=> NDP + Phosphoenolpyruvate (R02320, EC 2.7.1.40). Catalysed by pyruvate kinase: WK25_12740.
* Oxaloacetate <=> L-Aspartate. L-Aspartate + H2O + Oxygen <=> Oxaloacetate + Ammonia + Hydrogen peroxide (R00357, EC 1.4.3.16). Catalysed by L-aspartate oxidase: WK25_12145.
* 2-Oxoglutarate <=> Succinyl-CoA. 2-Oxoglutarate + CoA + NAD+ <=> Succinyl-CoA + CO2 + NADH + H+ (R08549, EC 1.2.1.105). Catalysed by 2-oxoglutarate dehydrogenase E1 component: sucA; dihydrolipoyl dehydrogenase: WK25_06230, WK25_07455, WK25_10345; 2-oxoglutarate dehydrogenase E2 component (dihydrolipoamide succinyltransferase): WK25_07450.
* D-Glutamate <=> D-Glutamine. D-Glutamine + H2O <=> D-Glutamate + Ammonia (R01579, EC 3.5.1.2). Catalysed by glutaminase: WK25_26925.
* L-Glutamine <=> D-Glutamine (R00579, EC 5.1.1.10). Catalysed by amino-acid racemase: WK25_10385.
* trans,trans-Farnesyl diphosphate <=> Squalene. 2 trans,trans-Farnesyl diphosphate + NADPH + H+ <=> Squalene + 2 Diphosphate + NADP+ (R06223, EC 2.5.1.21). Catalysed by farnesyl-diphosphate farnesyltransferase: WK25_23795.
* Long-chain acyl-[acyl-carrier protein] <=> 5'-Methylthioadenosine. Acyl-[acyl-carrier protein] + S-Adenosyl-L-methionine <=> Acyl-carrier protein + 5'-Methylthioadenosine + N-Acyl-L-homoserine lactone (R08940, EC 2.3.1.184). Catalysed by acyl homoserine lactone synthase: WK25_25925.
* Succinate semialdehyde <=> 2,4-Dihydroxyhept-2-enedioate. Succinate semialdehyde + Pyruvate <=> 2,4-Dihydroxyhept-2-enedioate (R01647, EC 4.1.2.52). Catalysed by 4-hydroxy-2-oxoheptanedioate aldolase: WK25_23670.
* 2-Hydroxy-2,4-pentadienoate <=> 2-Hydroxy-6-oxonona-2,4-diene-1,9-dioate. 2-Hydroxy-2,4-pentadienoate + Succinate <=> 2-Hydroxy-6-oxonona-2,4-diene-1,9-dioate + H2O (R02603, EC 3.7.1.14). Catalysed by 2-hydroxy-6-oxonona-2,4-dienedioate hydrolase: WK25_27470.
* 2-Methylpropanoyl-CoA <=> 2-Methylprop-2-enoyl-CoA. 2-Methylpropanoyl-CoA + Acceptor <=> 2-Methylprop-2-enoyl-CoA + Reduced acceptor (R02661, EC 1.3.8.7). Catalysed by acyl-CoA dehydrogenase: WK25_19900, WK25_23550.
* 2-Methylprop-2-enoyl-CoA <=> (S)-3-Hydroxyisobutyryl-CoA. 2-Methylprop-2-enoyl-CoA + H2O <=> (S)-3-Hydroxyisobutyryl-CoA (R04224, EC 4.2.1.17). Catalysed by enoyl-CoA hydratase: WK25_00070.
* (S)-3-Hydroxyisobutyrate <=> (S)-Methylmalonate semialdehyde. (S)-3-Hydroxyisobutyrate + NAD+ <=> (S)-Methylmalonate semialdehyde + NADH + H+ (R05066, EC 1.1.1.31). Catalysed by 3-hydroxyisobutyrate dehydrogenase: WK25_18120, WK25_22835, WK25_27085.
* (S)-Methylmalonate semialdehyde <=> Propanoyl-CoA. (S)-Methylmalonate semialdehyde + CoA + NAD+ <=> Propanoyl-CoA + CO2 + NADH + H+ (R00935, EC 1.2.1.27). Catalysed by malonate-semialdehyde dehydrogenase (acetylating) / methylmalonate-semialdehyde dehydrogenase: WK25_06985, WK25_22840, WK25_23985, WK25_27090.
* (S)-Methylmalonate semialdehyde <=> Methylmalonate. (S)-Methylmalonate semialdehyde + NAD+ + H2O <=> Methylmalonate + NADH + H+ (R03869, EC 1.2.1.3). Catalysed by aldehyde dehydrogenase (NAD+): WK25_08550, WK25_11715, WK25_18125, WK25_19265, WK25_22595.
* (S)-Methylmalonate semialdehyde <=> L-3-Aminoisobutanoate. L-Alanine + (S)-Methylmalonate semialdehyde <=> Pyruvate + L-3-Aminoisobutanoate (R04187, EC 2.6.1.18). Catalysed by beta-alanine--pyruvate transaminase: WK25_23980.
* 2-Methylpropanoyl-CoA <=> [Dihydrolipoyllysine-residue (2-methylpropanoyl)transferase] S-(2-methylpropanoyl)dihydrolipoyllysine. 2-Methylpropanoyl-CoA + Enzyme N6-(dihydrolipoyl)lysine <=> CoA + [Dihydrolipoyllysine-residue (2-methylpropanoyl)transferase] S-(2-methylpropanoyl)dihydrolipoyllysine (R02662, EC 2.3.1.168). Catalysed by 2-oxoisovalerate dehydrogenase E2 component (dihydrolipoyl transacylase): WK25_06225.
* D-Phenylalanine <=> Phenylpyruvate. D-Phenylalanine + H2O + Quinone <=> Phenylpyruvate + Ammonia + Hydroquinone (R01374, EC 1.4.5.1). Catalysed by D-amino-acid dehydrogenase: WK25_05030.
* Phenylpyruvate <=> 2-Hydroxyphenylacetate. Phenylpyruvate + Oxygen <=> 2-Hydroxyphenylacetate + CO2 (R01372, EC 1.13.11.27). Catalysed by 4-hydroxyphenylpyruvate dioxygenase: WK25_01135, WK25_24295.
* D-Phenylalanine <=> Phenylpyruvate. D-Phenylalanine + 2-Oxoglutarate <=> Phenylpyruvate + D-Glutamate (R01582, EC 2.6.1.21). Catalysed by D-alanine transaminase: WK25_13970.
* 2-Phenylacetamide <=> Phenylacetic acid. 2-Phenylacetamide + H2O <=> Phenylacetic acid + Ammonia (R02540, EC 3.5.1.4). Catalysed by amidase: WK25_01355, WK25_18215, WK25_20730, WK25_25750.
* Phenylacetic acid <=> Phenylacetaldehyde. Phenylacetaldehyde + NAD+ + H2O <=> Phenylacetic acid + NADH + H+ (R02536, EC 1.2.1.39). Catalysed by phenylacetaldehyde dehydrogenase: WK25_26170.
* Benzene-1,2,4-triol <=> 2-Maleylacetate. Benzene-1,2,4-triol + Oxygen <=> 2-Maleylacetate (R03891, EC 1.13.11.37). Catalysed by hydroxyquinol 1,2-dioxygenase: WK25_22605.
* Benzene-1,2,4-triol <=> 3-Hydroxy-cis,cis-muconate. Benzene-1,2,4-triol + Oxygen <=> 3-Hydroxy-cis,cis-muconate (R04061, EC 1.13.11.37). Catalysed by hydroxyquinol 1,2-dioxygenase: WK25_22605.
* 3-Fumarylpyruvate <=> Fumarate + Pyruvate. 3-Fumarylpyruvate + H2O <=> Fumarate + Pyruvate (R01085, EC 3.7.1.20). Catalysed by fumarylpyruvate hydrolase: WK25_25085.
* L-Phenylalanine <=> 2-Phenylacetamide. L-Phenylalanine + Oxygen <=> 2-Phenylacetamide + CO2 (R00698, EC 1.11.1.21). Catalysed by catalase-peroxidase: WK25_03470.
* L-Phenylalanine <=> L-Tyrosine. Tetrahydrobiopterin + L-Phenylalanine + Oxygen <=> Dihydrobiopterin + L-Tyrosine + H2O (R01795, EC 1.14.16.1). Catalysed by phenylalanine-4-hydroxylase: WK25_02295.
* 4-Hydroxyphenylacetaldehyde <=> 4-Hydroxyphenylacetate. 4-Hydroxyphenylacetaldehyde + NAD+ + H2O <=> 4-Hydroxyphenylacetate + NADH + H+ (R02695, EC 1.2.1.39). Catalysed by phenylacetaldehyde dehydrogenase: WK25_26170.
* 4-Hydroxyphenylacetate <=> 3,4-Dihydroxyphenylacetate. 4-Hydroxyphenylacetate + Oxygen + NADH + H+ <=> 3,4-Dihydroxyphenylacetate + NAD+ + H2O (R02698, EC 1.14.14.9). Catalysed by 4-hydroxyphenylacetate 3-monooxygenase: WK25_13940; flavin reductase (NADH): WK25_18270.
* Mandelonitrile <=> Prunasin. Prunasin + H2O <=> Mandelonitrile + D-Glucose (R02558, EC 3.2.1.21). Catalysed by beta-glucosidase: WK25_23445.
* Prunasin <=> Amygdalin. Prunasin + D-Glucose <=> Amygdalin + H2O (R02985, EC 3.2.1.21). Catalysed by beta-glucosidase: WK25_23445.
* Quercetin <=> Isoquercitrin. Isoquercitrin + H2O <=> Quercetin + beta-D-Glucose (R13065, EC 3.2.1.21). Catalysed by beta-glucosidase: WK25_23445.
* Feruloyl-CoA <=> 4-Hydroxy-3-methoxyphenyl-beta-hydroxypropanoyl-CoA. Feruloyl-CoA + H2O <=> 4-Hydroxy-3-methoxyphenyl-beta-hydroxypropanoyl-CoA (R05772, EC 4.1.2.61). Catalysed by feruloyl-CoA hydratase/lyase: WK25_29380.
* 4-Hydroxy-3-methoxyphenyl-beta-hydroxypropanoyl-CoA <=> 4-Hydroxy-3-methoxy-benzaldehyde. 4-Hydroxy-3-methoxyphenyl-beta-hydroxypropanoyl-CoA <=> 4-Hydroxy-3-methoxy-benzaldehyde + Acetyl-CoA (R05773, EC 4.1.2.61). Catalysed by feruloyl-CoA hydratase/lyase: WK25_29380.
* 4-Hydroxy-3-methoxy-benzaldehyde <=> Vanillate. 4-Hydroxy-3-methoxy-benzaldehyde + NAD+ + H2O <=> Vanillate + NADH + H+ (R05699, EC 1.2.1.67). Catalysed by vanillin dehydrogenase: WK25_29375.
* Ferulate <=> Feruloyl-CoA. Ferulate + CoA + ATP <=> Feruloyl-CoA + Products of ATP breakdown (R05744, EC 6.2.1.34). Catalysed by trans-feruloyl-CoA synthase: WK25_29370.
* 4-Coumaryl alcohol <=> p-Hydroxyphenyl lignin (R04007, EC 1.11.1.21). Catalysed by catalase-peroxidase: WK25_03470.
* Coniferyl alcohol <=> Guaiacyl lignin (R02596, EC 1.11.1.21). Catalysed by catalase-peroxidase: WK25_03470.
* Sinapyl alcohol <=> Syringyl lignin (R03919, EC 1.11.1.21). Catalysed by catalase-peroxidase: WK25_03470.
* Itaconate <=> Itaconyl-CoA. ATP + Itaconate + CoA <=> ADP + Orthophosphate + Itaconyl-CoA (R02404, EC 6.2.1.5). Catalysed by succinyl-CoA synthetase alpha subunit: WK25_12820; succinyl-CoA synthetase beta subunit: sucC.
* Glycerone phosphate <=> Methylglyoxal. Glycerone phosphate <=> Methylglyoxal + Orthophosphate (R01016, EC 4.2.3.3). Catalysed by methylglyoxal synthase: WK25_11190.
* 2-Deoxy-5-keto-D-gluconic acid 6-phosphate <=> 2-Deoxy-5-keto-D-gluconic acid. 2-Deoxy-5-keto-D-gluconic acid + ATP <=> 2-Deoxy-5-keto-D-gluconic acid 6-phosphate + ADP (R05661, EC 2.7.1.92). Catalysed by 5-dehydro-2-deoxygluconokinase: WK25_06940.
* D-Ribulose 5-phosphate <=> D-Ribulose. ATP + D-Ribulose <=> ADP + D-Ribulose 5-phosphate (R01526, EC 2.7.1.16). Catalysed by ribulokinase: WK25_26395.
* GTP <=> Guanosine 3'-diphosphate 5'-triphosphate. ATP + GTP <=> AMP + Guanosine 3'-diphosphate 5'-triphosphate (R00429, EC 2.7.6.5). Catalysed by GTP pyrophosphokinase: WK25_07205; GTP diphosphokinase / guanosine-3',5'-bis(diphosphate) 3'-diphosphatase: WK25_04695, WK25_17880.
* Guanosine 3'-diphosphate 5'-triphosphate <=> Guanosine 3',5'-bis(diphosphate). Guanosine 3'-diphosphate 5'-triphosphate + H2O <=> Guanosine 3',5'-bis(diphosphate) + Orthophosphate (R03409, EC 3.6.1.11, 3.6.1.40). Catalysed by exopolyphosphatase / guanosine-5'-triphosphate,3'-diphosphate pyrophosphatase: WK25_06530.
* Guanosine 3',5'-bis(diphosphate) <=> GDP. Guanosine 3',5'-bis(diphosphate) + H2O <=> GDP + Diphosphate (R00336, EC 3.1.7.2). Catalysed by GTP diphosphokinase / guanosine-3',5'-bis(diphosphate) 3'-diphosphatase: WK25_04695, WK25_17880.
* GDP <=> GTP. GTP + Pyruvate <=> GDP + Phosphoenolpyruvate (R00430, EC 2.7.1.40). Catalysed by pyruvate kinase: WK25_12740.
* Guanine <=> GMP. GMP + Diphosphate <=> Guanine + 5-Phospho-alpha-D-ribose 1-diphosphate (R01229, EC 2.4.2.8). Catalysed by hypoxanthine phosphoribosyltransferase: WK25_02850.
* Xanthine <=> Xanthosine 5'-phosphate. Xanthosine 5'-phosphate + Diphosphate <=> Xanthine + 5-Phospho-alpha-D-ribose 1-diphosphate (R02142, EC 2.4.2.8). Catalysed by hypoxanthine phosphoribosyltransferase: WK25_02850.
* Xanthosine 5'-phosphate <=> Xanthosine. Xanthosine 5'-phosphate + H2O <=> Xanthosine + Orthophosphate (R02719, EC 3.1.3.5). Catalysed by 5'/3'-nucleotidase: WK25_08820, WK25_20065.
* Xanthosine <=> Xanthine. Xanthosine + Orthophosphate <=> Xanthine + alpha-D-Ribose 1-phosphate (R02297, EC 2.4.2.1). Catalysed by purine/pyrimidine-nucleoside phosphorylase: WK25_25200.
* dGTP <=> dGMP. dGTP + H2O <=> dGMP + Diphosphate (R01855, EC 3.6.1.-). Catalysed by XTP/dITP diphosphohydrolase: WK25_04670.
* dGTP <=> Deoxyguanosine. dGTP + H2O <=> Deoxyguanosine + Triphosphate (R01856, EC 3.1.5.1). Catalysed by dGTPase: WK25_00730.
* Deoxyguanosine <=> dGMP. dGMP + H2O <=> Deoxyguanosine + Orthophosphate (R01968, EC 3.1.3.5). Catalysed by 5'/3'-nucleotidase: WK25_08820, WK25_20065.
* Dihydrofolate <=> Folate. Dihydrofolate + NAD+ <=> Folate + NADH + H+ (R02235, EC 1.5.1.3). Catalysed by dihydrofolate reductase: WK25_05120.
* Folate <=> Tetrahydrofolate. Tetrahydrofolate + 2 NAD+ <=> Folate + 2 NADH + 2 H+ (R00937, EC 1.5.1.3). Catalysed by dihydrofolate reductase: WK25_05120.
* Tetrahydrofolate <=> 10-Formyltetrahydrofolate. 10-Formyltetrahydrofolate + H2O <=> Formate + Tetrahydrofolate (R00944, EC 3.5.1.10). Catalysed by formyltetrahydrofolate deformylase: purU (WK25_13405), WK25_27570.
* Folinic acid <=> 5,10-Methenyltetrahydrofolate. ATP + Folinic acid + H+ <=> ADP + Orthophosphate + 5,10-Methenyltetrahydrofolate (R02301, EC 6.3.3.2). Catalysed by 5-formyltetrahydrofolate cyclo-ligase: WK25_14700.
* Tetrahydrofolate <=> 10-Formyltetrahydrofolate. L-Methionyl-tRNA + 10-Formyltetrahydrofolate <=> Tetrahydrofolate + N-Formylmethionyl-tRNA (R03940, EC 2.1.2.9). Catalysed by methionyl-tRNA formyltransferase: WK25_09010, WK25_15310.
* Tetrahydrofolate <=> 5,10-Methenyltetrahydrofolate. 5'-Phosphoribosylglycinamide + 5,10-Methenyltetrahydrofolate + H2O <=> 5'-Phosphoribosyl-N-formylglycinamide + Tetrahydrofolate (R04326, EC 2.1.2.2). Catalysed by phosphoribosylglycinamide formyltransferase 1: WK25_12175.
* Folate <=> Tetrahydrofolate. Tetrahydrofolate + 2 NADP+ <=> Folate + 2 NADPH + 2 H+ (R00940, EC 1.5.1.3). Catalysed by dihydrofolate reductase: WK25_05120.
* Dihydrofolate <=> Folate. Dihydrofolate + NADP+ <=> Folate + NADPH + H+ (R02236, EC 1.5.1.3). Catalysed by dihydrofolate reductase: WK25_05120.
* L-Methionine <=> Methanethiol. O-Acetyl-L-homoserine + Methanethiol <=> L-Methionine + Acetate (R00651, EC 2.5.1.49). Catalysed by O-acetylhomoserine (thiol)-lyase: WK25_21170.
* Methanethiol <=> Hydrogen sulfide. Methanethiol + Oxygen + H2O <=> Hydrogen sulfide + Formaldehyde + Hydrogen peroxide (R01851, EC 1.8.3.4). Catalysed by methanethiol oxidase: WK25_12485.
* Thiosulfate <=> Sulfite. Thiosulfate + Cyanide ion <=> Sulfite + Thiocyanate (R01931, EC 2.8.1.1). Catalysed by thiosulfate/3-mercaptopyruvate sulfurtransferase: WK25_22010.
